Squalene and cholesterol synthesis in Carnobacterium maltaromaticum LMA28
Subsystem of AGORA2 Carnobacterium maltaromaticum LMA28, a genome-scale metabolic model of Carnobacterium maltaromaticum LMA28, version 2.01. It holds 5 reactions and 5 genes.

- CoA + H+ + Hydroxymethylglutaryl-CoA <=> Acetoacetyl-CoA + Acetyl-CoA + H2O in the cytosol. Hydroxymethylglutaryl CoA synthase (EC 2.3.3.10), encoded by BN424_RS14985. MetaNetX MNXR100660.
- ATP + (R)-mevalonate => (R)-5-phosphonatomevalonate(3-) + ADP + H+ in the cytosol. Mevalonate Kinase (ATP) Cytosol, encoded by BN424_RS13775. MetaNetX MNXR3507.
- (R)-5-phosphonatomevalonate(3-) + ATP => (R)-5-Diphosphomevalonate + ADP in the cytosol. Phosphomevalonate Kinase, Cytosol, encoded by BN424_RS13785. MetaNetX MNXR69766.
- (R)-5-Diphosphomevalonate + ATP => ADP + CO2 + Isopentenyl diphosphate + phosphate in the cytosol. Diphosphomevalonate Decarboxylase, Cytosol, encoded by BN424_RS13780. MetaNetX MNXR68753.
- Isopentenyl diphosphate <=> Dimethylallyl diphosphate in the cytosol. Isopentenyl-Diphosphate D-Isomerase (EC 5.3.3.2), encoded by BN424_RS13790. Rhea 23287; KEGG R01123; MetaNetX MNXR100796.

Genes: BN424_RS13780, BN424_RS14985, BN424_RS13790, BN424_RS13775, BN424_RS13785